Murein Biosynthesis in an organism or community that the file does not name
Subsystem of lane121s003968_megahit (franciscozorrilla/soil_auxo), a genome-scale metabolic model of an organism or community that the file does not name. It holds 12 reactions and 7 genes.
The model file names no subsystems; reactions are grouped by the subsystem or pathway that their identifiers have in BiGG, VMH, KEGG or MetaCyc, so a group may be only a fragment of its pathway.

reaction | equation | compartment | EC | gene rule | PMID
MDDCP5pp: Murein D,D-carboxypeptidase (murein5p3p) (periplasm) | H2O + Two linked disacharide pentapeptide and tripeptide murein units (uncrosslinked, middle of chain) -> D-Alanine + Two linked disacharide tetrapeptide and tripeptide murein units (uncrosslinked, middle of chain) | periplasm | 3.4.16.4 | k141_144_flag_0_multi_312_8542_len_15165_3 or k141_146_flag_0_multi_290_9836_len_423401_280 | -
MLDCP2Bpp: Murein L,D-carboxypeptidase (murein4p3p) (periplasm) | H2O + Two linked disacharide tetrapeptide and tripeptide murein units (uncrosslinked, middle of chain) -> D-Alanine + Two linked disacharide tripeptide murein units (uncrosslinked, middle of chain) | periplasm | 3.4.17.13 | - | -
MPTG: Murein polymerizing transglycosylase | 2 Undecaprenyl-diphospho-N-acetylmuramoyl-(N-acetylglucosamine)-L-ala-D-glu-meso-2,6-diaminopimeloyl-D-ala-D-ala [cytosol] -> 2 H+ [cytosol] + Two linked disacharide pentapeptide murein units (uncrosslinked, middle of chain) [periplasm] + 2 Undecaprenyl diphosphate [cytosol] | several | - | k141_146_flag_0_multi_290_9836_len_423401_266 or k141_172_flag_0_multi_280_9733_len_876979_437 or k141_181_flag_1_multi_276_3072_len_206131_4 | -
MCTP1App: Murein crosslinking transpeptidase 1A:(A2pm->D-ala) (periplasm) | Two linked disacharide pentapeptide murein units (uncrosslinked, middle of chain) -> D-Alanine + Two disacharide linked murein units, pentapeptide crosslinked tetrapeptide (A2pm->D-ala) (middle of chain) | periplasm | - | k141_181_flag_1_multi_276_3072_len_206131_4 or k141_189_flag_1_multi_289_9910_len_386611_228 or k141_38_flag_0_multi_252_0980_len_494778_291 | -
MDDCP1pp: Murein D,D-carboxypeptidase (murein5px4p) (periplasm) | H2O + Two disacharide linked murein units, pentapeptide crosslinked tetrapeptide (A2pm->D-ala) (middle of chain) -> D-Alanine + Two disacharide linked murein units, tetrapeptide corsslinked tetrapeptide (A2pm->D-ala) (middle of chain) | periplasm | 3.4.16.4 | k141_144_flag_0_multi_312_8542_len_15165_3 or k141_146_flag_0_multi_290_9836_len_423401_280 | -
MCTP1Bpp: Murein crosslinking transpeptidase 1B:(A2pm->A2pm) (periplasm) | Two linked disacharide pentapeptide murein units (uncrosslinked, middle of chain) -> D-Alanyl-D-alanine + Two disacharide linked murein units, pentapeptide corsslinked tripeptide (A2pm->A2pm) (middle of chain) | periplasm | - | k141_181_flag_1_multi_276_3072_len_206131_4 or k141_38_flag_0_multi_252_0980_len_494778_291 | -
MDDCP3pp: Murein D,D-carboxypeptidase (murein5p5p) (periplasm) | H2O + Two linked disacharide pentapeptide murein units (uncrosslinked, middle of chain) -> D-Alanine + Two linked disacharide pentapeptide and tetrapeptide murein units (uncrosslinked, middle of chain) | periplasm | 3.4.16.4 | k141_144_flag_0_multi_312_8542_len_15165_3 or k141_146_flag_0_multi_290_9836_len_423401_280 | -
MDDCP4pp: Murein D,D-carboxypeptidase (murein5p4p) (periplasm) | H2O + Two linked disacharide pentapeptide and tetrapeptide murein units (uncrosslinked, middle of chain) -> D-Alanine + Two linked disacharide tetrapeptide murein units (uncrosslinked, middle of chain) | periplasm | 3.4.16.4 | k141_144_flag_0_multi_312_8542_len_15165_3 or k141_146_flag_0_multi_290_9836_len_423401_280 | -
MLDCP1Bpp: Murein L,D-carboxypeptidase (murein4p4p) (periplasm) | H2O + Two linked disacharide tetrapeptide murein units (uncrosslinked, middle of chain) -> D-Alanine + Two linked disacharide tetrapeptide and tripeptide murein units (uncrosslinked, middle of chain) | periplasm | 3.4.17.13 | - | -
MPTG2: Murein polymerizing transglycosylase 2 (three linked units) | Two linked disacharide pentapeptide murein units (uncrosslinked, middle of chain) [periplasm] + Undecaprenyl-diphospho-N-acetylmuramoyl-(N-acetylglucosamine)-L-ala-D-glu-meso-2,6-diaminopimeloyl-D-ala-D-ala [cytosol] -> H+ [cytosol] + Three linked disacharide pentapeptide murein units (uncrosslinked, middle of chain) [periplasm] + Undecaprenyl diphosphate [cytosol] | several | - | k141_181_flag_1_multi_276_3072_len_206131_4 | -
MCTP2App: Murein crosslinking transpeptidase 1A:(A2pm->D-ala) (periplasm) | Three linked disacharide pentapeptide murein units (uncrosslinked, middle of chain) -> 2 D-Alanine + Three disacharide linked murein units (pentapeptide crosslinked tetrapeptide (A2pm->D-ala) tetrapeptide corsslinked tetrapeptide (A2pm->D-ala)) (middle of chain) | periplasm | - | k141_181_flag_1_multi_276_3072_len_206131_4 or k141_189_flag_1_multi_289_9910_len_386611_228 or k141_38_flag_0_multi_252_0980_len_494778_291 | -
MDDCP2pp: Murein D,D-carboxypeptidase (murein5px4px4p) (periplasm) | H2O + Three disacharide linked murein units (pentapeptide crosslinked tetrapeptide (A2pm->D-ala) tetrapeptide corsslinked tetrapeptide (A2pm->D-ala)) (middle of chain) -> D-Alanine + Three disacharide linked murein units (tetrapeptide crosslinked tetrapeptide (A2pm->D-ala) & tetrapeptide corsslinked tetrapeptide (A2pm->D-ala)) (middle of chain) | periplasm | 3.4.16.4 | k141_144_flag_0_multi_312_8542_len_15165_3 or k141_146_flag_0_multi_290_9836_len_423401_280 | -

Genes: k141_181_flag_1_multi_276_3072_len_206131_4, k141_189_flag_1_multi_289_9910_len_386611_228, k141_38_flag_0_multi_252_0980_len_494778_291, k141_144_flag_0_multi_312_8542_len_15165_3, k141_146_flag_0_multi_290_9836_len_423401_280, k141_146_flag_0_multi_290_9836_len_423401_266, k141_172_flag_0_multi_280_9733_len_876979_437